One subsystem of Leptolyngbya_sp.O-77 (paromita98/RECONSTRUCTION-OF-GENOME-SCALE-METABOLIC-MODEL), a genome-scale metabolic model of an organism or community that the file does not name: 9 reactions and 6 genes.

1. N6-(1,2-dicarboxyethyl)AMP AMP-lyase (fumarate-forming), EC 4.3.2.2
   Adenylosuccinate <-> AMP + Fumarate  (cytosol)
   Genes: NZ_AP017367_1_4477115_4478398

2. 1-(5'-Phosphoribosyl)-5-amino-4-(N-succinocarboxamide)-imidazole AMP-lyase, EC 4.3.2.2
   SAICAR <-> H+ + Fumarate + AICAR  (cytosol)
   Genes: NZ_AP017367_1_4477115_4478398

3. 10-Formyltetrahydrofolate:5'-phosphoribosyl-5-amino-4-imidazolecarboxamide formyltransferase, EC 2.1.2.3
   10-Formyltetrahydrofolate + AICAR <-> Tetrahydrofolate + FAICAR  (cytosol)
   Genes: NZ_AP017367_1_1012037_1013605

4. IMP 1,2-hydrolase (decyclizing), EC 3.5.4.10
   H2O + IMP <-> FAICAR  (cytosol)
   Genes: NZ_AP017367_1_1012037_1013605

5. 5-amino-1-(5-phospho-D-ribosyl)imidazole:carbon-dioxide ligase (ADP-forming), EC 6.3.4.18
   ATP + H2CO3 + AIR -> Phosphate + H+ + ADP + 5-phosphoribosyl-5-carboxyaminoimidazole  (cytosol)
   Genes: NZ_AP017367_1_691138_690038

6. 5-carboxyamino-1-(5-phospho-D-ribosyl)imidazole carboxymutase, EC 5.4.99.18
   5-phosphoribosyl-5-carboxyaminoimidazole <-> 5'-Phosphoribosyl-4-carboxy-5-aminoimidazole  (cytosol)
   Genes: NZ_AP017367_1_1656004_1655465

7. 1-(5-Phosphoribosyl)-5-amino-4-carboxyimidazole:L-aspartate ligase (ADP-forming), EC 6.3.2.6
   ATP + L-Aspartate + 5'-Phosphoribosyl-4-carboxy-5-aminoimidazole -> Phosphate + H+ + ADP + SAICAR  (cytosol)
   Genes: NZ_AP017367_1_264241_263543

8. NCAIR synthetase and NCAIR mutase
   ATP + H2CO3 + AIR -> Phosphate + H+ + ADP + 5'-Phosphoribosyl-4-carboxy-5-aminoimidazole  (cytosol)
   Genes: NZ_AP017367_1_3031854_3031117 or NZ_AP017367_1_691138_690038

9. phosphoribosylaminoimidazole carboxylase (ATP-dependent), EC 6.3.4.18
   H2O + CO2 + ATP + AIR -> Phosphate + 2 H+ + ADP + 5'-Phosphoribosyl-4-carboxy-5-aminoimidazole  (cytosol)
   Genes: NZ_AP017367_1_691138_690038

Subsystem: inosine-5'-phosphate biosynthesis I